AGORA2 Bifidobacterium longum subsp longum 2 2B: Pyrimidine synthesis
Organism: Bifidobacterium longum subsp longum 2 2B
10 reactions and 17 genes.

1. Carbamoyl-Phosphate Synthase (Glutamine-Hydrolysing) (CBPS), EC 6.3.5.5
   2 ATP + L-glutamine + H2O + Bicarbonate -> 2 ADP + Carbamoyl phosphate + L-glutamate + 2 H+ + phosphate  (cytosol)
   Genes: 1161745.3.1632_4.peg or 1161745.3.1633_1.peg or 1161745.3.1634_1.peg or 1161745.3.1635_1.peg

2. aspartate carbamoyltransferase (ASPCT), EC 2.1.3.2
   L-aspartate + Carbamoyl phosphate -> N-Carbamoyl-L-aspartate + H+ + phosphate  (cytosol)
   Genes: 1161745.3.1216_5.peg

3. Dihydroorotase (DHORTS), EC 3.5.2.3
   (S)-dihydroorotate + H2O <-> N-Carbamoyl-L-aspartate + H+  (cytosol)
   Genes: 1161745.3.1214_6.peg

4. CTP Synthase (Glutamine) (CTPS2), EC 6.3.4.2
   ATP + L-glutamine + H2O + UTP -> ADP + CTP + L-glutamate + 2 H+ + phosphate  (cytosol)
   Genes: 1161745.3.758_19.peg

5. dihydoorotic acid dehydrogenase (quinone8) (DHORD2), EC 1.3.5.2
   (S)-dihydroorotate + Ubiquinone-8 -> Orotate + Ubiquinol-8  (cytosol)
   Genes: 1161745.3.1290_7.peg or 1161745.3.208_7.peg

6. Orotidine-5-phosphate pyrophosphate phosphoribosyltransferase (OROTPT), EC 2.4.2.10
   Orotate + 5-Phospho-alpha-D-ribose 1-diphosphate -> Orotidine 5-phosphate + Diphosphate  (cytosol)
   Genes: 1161745.3.1209_13.peg

7. Orotidine-5-Phosphate Decarboxylase (OMPDC), EC 4.1.1.23
   H+ + Orotidine 5-phosphate -> CO2 + UMP  (cytosol)
   Genes: 1161745.3.1212_14.peg or 1161745.3.1213_14.peg or 1161745.3.1636_14.peg

8. dihydroorotic acid (menaquinone-8) (DHORD5), EC 1.3.5.2
   (S)-dihydroorotate + Menaquinone 8 -> Menaquinol 8 + Orotate  (cytosol)
   Genes: 1161745.3.1290_7.peg or 1161745.3.208_7.peg

9. Uridine Kinase (ATP:Uridine) (URIK1), EC 2.7.1.213, 2.7.1.48
   ATP + Uridine -> ADP + H+ + UMP  (cytosol)

10. yUMP synthetase (YUMPS), EC 4.2.1.70
   alpha-D-Ribose 5-phosphate + uracil <-> H2O + Pseudouridine 5-phosphate  (cytosol)
   Genes: (unknown gene and (HMPREF1315_RS08290 or WP_007053815.1)) or unknown genes and HMPREF1315_RS06540 and unknown genes and HMPREF1315_RS02750)